Cardiolipin Biosynthesis CL(18:2(9Z,12Z)/16:0/22:5(4Z,7Z,10Z,13Z,16Z)/20:2(11Z,14Z)) (SMP0216982)

Organism: Homo sapiens
Category: Metabolite Pathway / Metabolic

Summary:
Cardiolipin (CL) is an important component of the inner mitochondrial membrane where it constitutes about 20% of the total lipid composition. It is essential for the optimal function of numerous enzymes that are involved in mitochondrial energy metabolism (Wikipedia). Cardiolipin biosynthesis occurs mainly in the mitochondria, but there also exists an alternative synthesis route for CDP-diacylglycerol that takes place in the endoplasmic reticulum. This second route may supplement this pathway. All membrane-localized enzymes are coloured dark green in the image. First, dihydroxyacetone phosphate (or glycerone phosphate) from glycolysis is used by the cytosolic enzyme glycerol-3-phosphate dehydrogenase [NAD(+)] to synthesize sn-glycerol 3-phosphate. Second, the mitochondrial outer membrane enzyme glycerol-3-phosphate acyltransferase esterifies an acyl-group to the sn-1 position of sn-glycerol 3-phosphate to form 1-acyl-sn-glycerol 3-phosphate (lysophosphatidic acid or LPA). Third, the enzyme 1-acyl-sn-glycerol-3-phosphate acyltransferase converts LPA into phosphatidic acid (PA or 1,2-diacyl-sn-glycerol 3-phosphate) by esterifying an acyl-group to the sn-2 position of the glycerol backbone. PA is then transferred to the inner mitochondrial membrane to continue cardiolipin synthesis. Fourth, magnesium-dependent phosphatidate cytidylyltransferase catalyzes the conversion of PA into CDP-diacylglycerol. Fifth, CDP-diacylglycerol--glycerol-3-phosphate 3-phosphatidyltransferase synthesizes phosphatidylglycerophosphate (PGP). Sixth, phosphatidylglycerophosphatase and protein-tyrosine phosphatase dephosphorylates PGP to form phosphatidylglycerol (PG). Last, cardiolipin synthase catalyzes the synthesis of cardiolipin by transferring a phosphatidyl group from a second CDP-diacylglycerol to PG. It requires a divalent metal cation cofactor.

References:
PMID 16678169, PMID 21173190, PMID 22409430, PMID 18238778, PMID 16460752, PMID 24549054, PMID 7772607, PMID 14702039, PMID 17974005